Phenylalanine, tyrosine and tryptophan biosynthesis in Salmonella typhimurium (strain D23580)
Subsystem of Path2Models BMID000000140886, a genome-scale metabolic model of Salmonella typhimurium (strain D23580). It holds 34 reactions and 45 genes.
The model assigns no subsystems; reactions are grouped by the KEGG pathway of their KEGG reaction, so a group may be only a fragment of its pathway. Arrows are two-way because the pipeline did not curate directions.

1. L-tyrosine:2-oxoglutarate aminotransferase (MNXR32524_i), EC 2.6.1.1, 2.6.1.5, 2.6.1.57, 2.6.1.9
   2-oxoglutarate + L-tyrosine zwitterion <-> 3-(4-hydroxyphenyl)pyruvate + L-glutamate  (intracellular)
   Genes: STMMW_21041 or STMMW_41981
   KEGG R00734

2. Prephenate:NAD+ oxidoreductase(decarboxylating) (MNXR4402_i), EC 1.3.1.12, 1.3.1.43, 1.3.1.52
   prephenate + NAD(+) <-> NADH(2-) + CO(2) + 3-(4-hydroxyphenyl)pyruvate  (intracellular)
   Genes: STMMW_26831 or MetaCyc_GH9O_3372_MONOMER
   KEGG R01728

3. Prephenate:NADP+ oxidoreductase(decarboxylating) (MNXR4403_i), EC 1.3.1.13, 1.3.1.43
   CO(2) + 3-(4-hydroxyphenyl)pyruvate + NADPH <-> NADP(+) + prephenate  (intracellular)
   Genes: STMMW_26831 or MetaCyc_GH9O_3372_MONOMER
   KEGG R01730

4. Shikimate:NADP+ 3-oxidoreductase (MNXR55917_i), EC 1.1.1.25, 1.1.1.282
   H(+) + NADPH + 3-Dehydroshikimate <-> NADP(+) + shikimate  (intracellular)
   Genes: STMMW_13661 or STMMW_33941 or STMMW_38441 or MetaCyc_GH9O_1971_MONOMER or MetaCyc_GH9O_4233_MONOMER or MetaCyc_GH9O_4790_MONOMER
   KEGG R02413

5. L-quinate:NADP+ 3-oxidoreductase (MNXR8388_i), EC 1.1.1.282
   H(+) + (-)-3-dehydroquinate + NADPH <-> (-)-quinate + NADP(+)  (intracellular)
   Genes: STMMW_13661 or MetaCyc_GH9O_1971_MONOMER
   KEGG R06846

6. L-quinate:NAD+ 3-oxidoreductase (MNXR5878_i), EC 1.1.1.24, 1.1.1.282
   H(+) + NADH(2-) + (-)-3-dehydroquinate <-> (-)-quinate + NAD(+)  (intracellular)
   Genes: STMMW_13661
   KEGG R01872

7. shikimate:NAD+ 3-oxidoreductase (MNXR56274_i), EC 1.1.1.-, 1.1.1.25, 1.1.1.282
   H(+) + NADH(2-) + 3-Dehydroshikimate <-> shikimate + NAD(+)  (intracellular)
   Genes: STMMW_13661 or STMMW_33941 or STMMW_38441
   KEGG R06847

8. L-phenylalanine:NAD+ oxidoreductase (deaminating) (MNXR7121_i), EC 1.4.1.20, 1.4.1.9
   H2O + NAD(+) + L-phenylalanine <-> H(+) + NADH(2-) + NH4(+) + keto-phenylpyruvate  (intracellular)
   Genes: STMMW_21041 or STMMW_41981
   KEGG R00688

9. chorismate pyruvate-lyase (amino-accepting; anthranilate-forming) (MNXR729_i), EC 4.1.3.27
   H(+) + anthranilate + H2O + pyruvate <-> NH4(+) + chorismate(2-)  (intracellular)
   Genes: STMMW_17181 or STMMW_17191
   KEGG R00985

10. 5-O-(1-Carboxyvinyl)-3-phosphoshikimate phosphate-lyase (chorismate-forming) (MNXR1160_i), EC 4.2.3.5
   chorismate(2-) + phosphate <-> 5-O-(1-carboxylatovinyl)-3-phosphonatoshikimate  (intracellular)
   Genes: STMMW_24061 or MetaCyc_GH9O_584_MONOMER
   KEGG R01714

11. Phosphoenolpyruvate:3-phosphoshikimate 5-O-(1-carboxyvinyl)-transferase (MNXR4464_i), EC 2.5.1.19
   3-phosphoshikimate + phosphoenolpyruvate <-> 5-O-(1-carboxylatovinyl)-3-phosphonatoshikimate + phosphate  (intracellular)
   Genes: STMMW_09891 or MetaCyc_GH9O_2535_MONOMER
   KEGG R03460

12. Chorismate pyruvate-lyase (amino-accepting) (MNXR32743_i), EC 4.1.3.27
   H(+) + anthranilate + pyruvate + L-glutamate <-> chorismate(2-) + L-glutamine zwitterion  (intracellular)
   Genes: STMMW_17181 or STMMW_17191 or MetaCyc_GH9O_1519_MONOMER or MetaCyc_GH9O_5205_MONOMER
   KEGG R00986

13. Chorismate pyruvatemutase (MNXR1159_i), EC 5.4.99.5
   chorismate(2-) <-> prephenate  (intracellular)
   Genes: STMMW_12751 or STMMW_26811 or STMMW_26831 or MetaCyc_GH9O_2086_MONOMER or MetaCyc_GH9O_3370_MONOMER or MetaCyc_GH9O_3372_MONOMER
   KEGG R01715

14. prephenate hydro-lyase (decarboxylating; phenylpyruvate-forming) (MNXR4404_i), EC 1.3.1.12, 4.2.1.51, 4.2.1.91
   H(+) + prephenate <-> CO(2) + H2O + keto-phenylpyruvate  (intracellular)
   Genes: STMMW_26811 or MetaCyc_GH9O_3370_MONOMER
   KEGG R01373

15. 1-(2-Carboxyphenylamino)-1-deoxy-D-ribulose-5-phosphate carboxy-lyase(cyclizing) (MNXR3091_i), EC 4.1.1.48
   H(+) + 1-(2-carboxylatophenylamino)-1-deoxy-D-ribulose 5-phosphate(3-) <-> CO(2) + H2O + (1S,2R)-1-C-(indol-3-yl)glycerol 3-phosphate(2-)  (intracellular)
   Genes: STMMW_17201 or MetaCyc_GH9O_1517_MONOMER
   KEGG R03508

16. L-serine hydro-lyase [adding 1-C-(indol-3-yl)glycerol 3-phosphate; L-tryptophan and glyceraldehyde-3-phosphate-forming] (MNXR5139_i), EC 4.2.1.20
   H2O + D-glyceraldehyde 3-phosphate + L-tryptophan zwitterion <-> L-serine + (1S,2R)-1-C-(indol-3-yl)glycerol 3-phosphate(2-)  (intracellular)
   Genes: STMMW_17211 or STMMW_17221 or MetaCyc_GH9O_1516_MONOMER
   KEGG R02722

17. (1S,2R)-1-C-(indol-3-yl)glycerol 3-phosphate D-glyceraldehyde-3-phosphate-lyase (MNXR5141_i), EC 4.1.2.8, 4.2.1.20
   indole + D-glyceraldehyde 3-phosphate <-> (1S,2R)-1-C-(indol-3-yl)glycerol 3-phosphate(2-)  (intracellular)
   Genes: STMMW_17221 or MetaCyc_GH9O_1515_MONOMER or MetaCyc_GH9O_1516_MONOMER
   KEGG R02340

18. L-serine hydro-lyase (adding indole; L-tryptophan-forming) (MNXR5140_i), EC 4.2.1.122, 4.2.1.20
   H2O + L-tryptophan zwitterion <-> indole + L-serine  (intracellular)
   Genes: STMMW_17211 or STMMW_17221 or MetaCyc_GH9O_1516_MONOMER
   KEGG R00674

19. L-arogenate hydro-lyase (decarboxylating; L-phenylalanine-forming) (MNXR8552_i), EC 4.2.1.51, 4.2.1.91
   H(+) + L-arogenate(1-) <-> CO(2) + H2O + L-phenylalanine  (intracellular)
   Genes: STMMW_26811
   KEGG R00691

20. L-Phenylalanine:2-oxoglutarate aminotransferase (MNXR32168_i), EC 2.6.1.1, 2.6.1.24, 2.6.1.42, 2.6.1.5, 2.6.1.57, 2.6.1.58, 2.6.1.60, 2.6.1.7, 2.6.1.9
   2-oxoglutarate + L-phenylalanine <-> keto-phenylpyruvate + L-glutamate  (intracellular)
   Genes: STMMW_41981 or STMMW_21041 or MetaCyc_GH9O_2512_MONOMER or MetaCyc_GH9O_5222_MONOMER
   KEGG R00694

21. L-Phenylalanine:oxygen oxidoreductase (deaminating) (MNXR10200_i), EC 1.4.3.2
   H2O + dioxygen + L-phenylalanine <-> NH4(+) + keto-phenylpyruvate + hydrogen peroxide  (intracellular)
   Genes: STMMW_21041 or STMMW_41981
   KEGG R00689

22. L-Tyrosine:oxygen oxidoreductase (deaminating) (MNXR14134_i), EC 1.4.3.2
   H(+) + H2O + dioxygen + L-tyrosine zwitterion <-> H(+) + NH4(+) + 3-(4-hydroxyphenyl)pyruvate + hydrogen peroxide  (intracellular)
   Genes: STMMW_21041 or STMMW_41981
   KEGG R00729

23. L-tyrosine:pyruvate aminotransferase (MNXR18726_i), EC 2.6.1.58
   pyruvate + L-tyrosine zwitterion <-> 3-(4-hydroxyphenyl)pyruvate + L-alanine zwitterion  (intracellular)
   Genes: STMMW_21041 or STMMW_41981
   KEGG R09254

24. L-phenylalanine:pyruvate aminotransferase (MNXR8072_i), EC 2.6.1.58
   pyruvate + L-phenylalanine <-> keto-phenylpyruvate + L-alanine zwitterion  (intracellular)
   Genes: STMMW_21041 or STMMW_41981
   KEGG R00692

25. L-arogenate:2-oxoglutarate aminotransferase (MNXR8691_i), EC 2.6.1.57, 2.6.1.78
   oxaloacetate + L-arogenate(1-) <-> L-aspartate(1-) + prephenate  (intracellular)
   Genes: STMMW_41981
   KEGG R01731

26. ATP:shikimate 3-phosphotransferase (MNXR4842_i), EC 2.7.1.71
   H(+) + 3-phosphoshikimate + ADP <-> ATP + shikimate  (intracellular)
   Genes: STMMW_04581 or STMMW_34771 or MetaCyc_GH9O_3195_MONOMER
   KEGG R02412

27. Shikimate:pyrroloquinoline-quinone 3-oxidoreductase (MNXR59365_i), EC 1.1.5.8, 1.1.99.25
   3-Dehydroshikimate + pyrroloquinoline quinol(3-) <-> pyrroloquinoline quinone + shikimate  (intracellular)
   Genes: STMMW_13661 or STMMW_33941 or STMMW_38441
   KEGG R02415

28. Phosphoenolpyruvate:D-erythrose-4-phosphate C-(1-carboxyvinyl)transferase (phosphate hydrolysing, 2-carboxy-2-oxoethyl-forming) (MNXR1486_i), EC 2.5.1.54, 4.1.2.15
   H2O + D-erythrose 4-phosphate(2-) + phosphoenolpyruvate <-> 7-phospho-2-dehydro-3-deoxy-D-arabino-heptonate + phosphate  (intracellular)
   Genes: STMMW_08121 or STMMW_13541 or STMMW_26841 or MetaCyc_GH9O_1986_MONOMER or MetaCyc_GH9O_2760_MONOMER or MetaCyc_GH9O_3373_MONOMER
   KEGG R01826

29. 2-Dehydro-3-deoxy-D-arabino-heptonate 7-phosphate phosphate-lyase (cyclyzing) (MNXR1594_i), EC 4.2.3.4, 4.6.1.3
   (-)-3-dehydroquinate + phosphate <-> 7-phospho-2-dehydro-3-deoxy-D-arabino-heptonate  (intracellular)
   Genes: STMMW_34761 or MetaCyc_GH9O_4327_MONOMER
   KEGG R03083

30. N-(5-Phospho-D-ribosyl)anthranilate:pyrophosphate phosphoribosyl-transferase (MNXR55047_i), EC 2.4.2.18
   anthranilate + 5-phosphoribosyl diphosphate <-> diphosphate(3-) + N-(5-phosphonato-beta-D-ribosyl)anthranilate  (intracellular)
   Genes: STMMW_17191 or MetaCyc_GH9O_1518_MONOMER
   KEGG R01073

31. N-(5-Phospho-beta-D-ribosyl)anthranilate ketol-isomerase (MNXR4422_i), EC 5.3.1.24
   N-(5-phosphonato-beta-D-ribosyl)anthranilate <-> 1-(2-carboxylatophenylamino)-1-deoxy-D-ribulose 5-phosphate(3-)  (intracellular)
   Genes: STMMW_17201 or MetaCyc_GH9O_1517_MONOMER
   KEGG R03509

32. 3-Dehydroquinate hydro-lyase (MNXR55233_i), EC 4.2.1.10
   H2O + 3-Dehydroshikimate <-> (-)-3-dehydroquinate  (intracellular)
   Genes: STMMW_13651 or MetaCyc_GH9O_1972_MONOMER
   KEGG R03084

33. 3-dehydroshikimate hydro-lyase (MNXR55234_i), EC 4.2.1.118
   3-Dehydroshikimate <-> H2O + 3,4-dihydroxybenzoate  (intracellular)
   KEGG R01627

34. 2-oxopropanal:D-fructose 1,6-bisphosphate glycerone-phosphotransferase (MNXR20817_i), EC 2.2.1.11
   methylglyoxal + D-fructofuranose 1,6-bisphosphate(4-) <-> 1-deoxy-D-threo-hexo-2,5-diulose 6-phosphate + D-glyceraldehyde 3-phosphate  (intracellular)
   Genes: MetaCyc_GH9O_4688_MONOMER
   KEGG R10049